One subsystem of C_beijerinckii_13821 (DriesClose/Validation-PaRMMoSaHN), a genome-scale metabolic model of an organism or community that the file does not name: 24 reactions and 14 genes.

reaction | equation | compartment | EC | gene rule | PMID
D-Glucose-6-phosphate phosphohydrolase | H2O + D-glucose-6-phosphate => Phosphate + D-Glucose | cytosol | 3.1.3.58, 3.1.3.9 | - | -
Pyruvate:carbon-dioxide ligase (ADP-forming) | Pyruvate + ATP + H2CO3 => Phosphate + H+ + ADP + Oxaloacetate | cytosol | 6.4.1.1 | EGBHEG_06090 | -
GTP:oxaloacetate carboxy-lyase (adding GTP;phosphoenolpyruvate-forming) | Oxaloacetate + GTP => CO2 + Phosphoenolpyruvate + GDP | cytosol | 4.1.1.32 | - | -
2-phospho-D-glycerate hydro-lyase (phosphoenolpyruvate-forming) | 2-Phospho-D-glycerate <=> H2O + Phosphoenolpyruvate | cytosol | 4.2.1.11 | EGBHEG_25955 | -
ITP:oxaloacetate carboxy-lyase (adding ITP; phosphoenolpyruvate-forming) | Oxaloacetate + ITP => CO2 + Phosphoenolpyruvate + IDP | cytosol | 4.1.1.32 | - | -
D-Fructose-1,6-bisphosphate 1-phosphohydrolase | H2O + D-fructose-1,6-bisphosphate => Phosphate + D-fructose-6-phosphate | cytosol | 3.1.3.11 | EGBHEG_03525 or EGBHEG_08660 | -
D-glucose-6-phosphate aldose-ketose-isomerase | D-glucose-6-phosphate <=> D-fructose-6-phosphate | cytosol | 5.3.1.9 | EGBHEG_08375 or EGBHEG_23370 | -
beta-D-Glucose 6-phosphate ketol-isomerase | beta-D-Glucose 6-phosphate <=> D-fructose-6-phosphate | cytosol | 5.3.1.9 | EGBHEG_08375 or EGBHEG_23370 | -
D-fructose-1,6-bisphosphate D-glyceraldehyde-3-phosphate-lyase (glycerone-phosphate-forming) | D-fructose-1,6-bisphosphate <=> Glycerone-phosphate + Glyceraldehyde3-phosphate | cytosol | 4.1.2.13, 4.1.2.7 | EGBHEG_00765 or EGBHEG_16535 | -
D-glyceraldehyde-3-phosphate aldose-ketose-isomerase | Glyceraldehyde3-phosphate <=> Glycerone-phosphate | cytosol | 5.3.1.1 | EGBHEG_07860 or EGBHEG_25940 | -
Sedoheptulose 1,7-bisphosphate D-glyceraldehyde-3-phosphate-lyase | Sedoheptulose 1,7-bisphosphate <=> Glycerone-phosphate + D-Erythrose4-phosphate | cytosol | 4.1.2.13, 4.1.2.7 | EGBHEG_00765 or EGBHEG_16535 | -
D-Fructose 1-phosphate D-glyceraldehyde-3-phosphate-lyase | D-fructose-1-phosphate <=> Glycerone-phosphate + D-Glyceraldehyde | cytosol | 4.1.2.13, 4.1.2.7 | EGBHEG_00765 or EGBHEG_16535 | -
beta-D-fructose-1,6-bisphosphate D-glyceraldehyde-3-phosphate-lyase (glycerone-phosphate-forming) | 1,6-di-O-phosphonato-beta-D-fructofuranose <=> Glycerone-phosphate + Glyceraldehyde3-phosphate | cytosol | 4.1.2.13, 4.1.2.7 | EGBHEG_00765 or EGBHEG_16535 | -
D-Glyceraldehyde-3-phosphate:NAD+ oxidoreductase(phosphorylating) | Phosphate + NAD + Glyceraldehyde3-phosphate <=> H+ + NADH + 1,3-Bisphospho-D-glycerate | cytosol | 1.2.1.12 | EGBHEG_25930 | -
ATP:3-phospho-D-glycerate 1-phosphotransferase | ATP + 3-Phosphoglycerate <=> ADP + 1,3-Bisphospho-D-glycerate | cytosol | 2.7.2.3 | EGBHEG_25935 | -
2,3-bisphospho-D-glycerate 2-phosphohydrolase | H2O + DPG => Phosphate + 2 H+ + 3-Phosphoglycerate | cytosol | 5.4.2.11, 3.1.3.13 | EGBHEG_00010 | -
2-Phospho-D-glycerate 2,3-phosphomutase | 2-Phospho-D-glycerate <=> 3-Phosphoglycerate | cytosol | 5.4.2.12 | EGBHEG_00010 or EGBHEG_25945 | -
alpha-D-Glucose 6-phosphate ketol-isomerase | D-glucose-6-phosphate <=> beta-D-Glucose 6-phosphate | cytosol | 5.3.1.9 | EGBHEG_08375 or EGBHEG_23370 | -
D-Glucose-6-phosphate phosphohydrolase | H2O + beta-D-Glucose 6-phosphate => Phosphate + beta-D-Glucose | cytosol | 3.1.3.58, 3.1.3.9 | - | -
3-Phospho-D-erythronate hydro-lyase | 3-Phospho-D-erythronate <=> H2O + Phosphoenol-4-deoxy-3-tetrulosonate | cytosol | 4.2.1.11 | EGBHEG_25955 | -
alpha-D-Glucose 6-phosphate phosphohydrolase | H2O + 6-O-phosphonato-alpha-D-glucopyranose => Phosphate + ALPHA-D-GLUCOSE | cytosol | 3.1.3.58, 3.1.3.9 | - | -
alpha-D-Glucose 6-phosphate ketol-isomerase | 6-O-phosphonato-alpha-D-glucopyranose <=> 6-O-phosphonato-beta-D-fructofuranose | cytosol | 5.3.1.9 | EGBHEG_08375 or EGBHEG_23370 | -
beta-D-Fructose 1,6-bisphosphate 1-phosphohydrolase | H2O + 1,6-di-O-phosphonato-beta-D-fructofuranose => Phosphate + 6-O-phosphonato-beta-D-fructofuranose | cytosol | 3.1.3.11 | EGBHEG_03525 or EGBHEG_08660 | -
Fructose-bisphosphatase | H2O + 1,6-di-O-phosphonato-beta-D-fructofuranose => Phosphate + D-fructose-6-phosphate | cytosol | 3.1.3.11 | EGBHEG_03525 or EGBHEG_08660 | -

Subsystem: gluconeogenesis III